One subsystem of model_modified (SysBioChalmers/EnzymeConstrained_humanModels), a genome-scale metabolic model of Homo sapiens: 2446 reactions and 523 genes (part 4 of 13).

reaction | equation | compartment | EC | gene rule | PMID
HMR_3916 | 5-methyl-THF [cytosol] <-> 5-methyl-THF [extracellular] | several | - | FOLR1 or FOLR3 | -
5-Methyltetrahydrofolate Transport via Anion Exchange | 5-methyl-THF [extracellular] + H2O [cytosol] <-> 5-methyl-THF [cytosol] + H2O [extracellular] | several | - | SLC19A1 | 11375437, 14770311
HMR_7685 | hydroxide [extracellular] + THF [cytosol] <-> hydroxide [cytosol] + THF [extracellular] | several | - | SLC19A1 | 9602167
HMR_7686 | hydroxide [cytosol] + thiamin-P [extracellular] <-> hydroxide [extracellular] + thiamin-P [cytosol] | several | - | SLC19A1 | 9602167
HMR_7687 | 3 hydroxide [extracellular] + thiamin-PPP [cytosol] -> 3 hydroxide [cytosol] + thiamin-PPP [extracellular] | several | - | SLC19A1 | 9602167
HMR_8745 | hydroxide [cytosol] + thiamin-P [mitochondria] <-> hydroxide [mitochondria] + thiamin-P [cytosol] | several | - | - | -
Thiamine Monophosphate Transport in via Anion Antiport | H2O [cytosol] + thiamin-P [extracellular] <-> H2O [extracellular] + thiamin-P [cytosol] | several | - | SLC19A1 | 10542220, 14770311
Hydroxyprogesterone Transport, Antiport | 20alpha-hydroxy-4-pregnen-3-one [extracellular] + hydroxide [cytosol] <-> 20alpha-hydroxy-4-pregnen-3-one [cytosol] + hydroxide [extracellular] | several | - | SLC19A1 | 17687501
Transport of Trans-4-Coumarate, Extracellular | 4-coumarate [cytosol] + hydroxide [extracellular] <-> hydroxide [cytosol] + 4-coumarate [extracellular] | several | - | SLC22A11 | 21538853, 17229912
Transport by Rfc into Extracellular Space | hydroxide [cytosol] + 5,10-methylene-THF [extracellular] <-> 5,10-methylene-THF [cytosol] + hydroxide [extracellular] | several | - | SLC19A1 | 12852262
Tetrahydrofolate Transport via Anion Antiport | H2O [cytosol] + THF [extracellular] <-> H2O [extracellular] + THF [cytosol] | several | - | SLC19A1 | 11375437, 14770311
HMR_3952 | THF [cytosol] <-> THF [mitochondria] | several | - | - | -
HMR_6526 | 2 chloride [extracellular] + Na+ [extracellular] + NH4+ [extracellular] -> 2 chloride [cytosol] + Na+ [cytosol] + NH4+ [cytosol] | several | - | SLC12A2 or SLC12A1 | -
HMR_6527 | chloride [extracellular] + NH4+ [extracellular] -> chloride [cytosol] + NH4+ [cytosol] | several | - | SLC12A7 or SLC12A4 or SLC12A6 | -
HMR_8671 | chloride [extracellular] + 2 iodide [cytosol] -> chloride [cytosol] + 2 iodide [extracellular] | several | - | SLC26A4 | -
HMR 6989 | iodide [extracellular] + Na+ [extracellular] -> iodide [cytosol] + Na+ [cytosol] | several | - | SLC5A5 | -
HMR_7739 | iodide [cytosol] -> iodide [extracellular] | several | - | SLC5A8 | -
HMR_8924 | iodide [extracellular] + 2 Na+ [extracellular] -> iodide [cytosol] + 2 Na+ [cytosol] | several | - | SLC5A5 | -
HMR_9591 | alanine [extracellular] + chloride [extracellular] + 2 Na+ [extracellular] -> alanine [cytosol] + chloride [cytosol] + 2 Na+ [cytosol] | several | - | SLC6A9 or SLC6A14 | -
HMR_5458 | alanine [cytosol] + glycine [extracellular] <-> alanine [extracellular] + glycine [cytosol] | several | - | SLC7A5 or SLC7A10 or SLC3A2 | 14770309, 14770310
HMR_5077 | alanine [extracellular] -> alanine [cytosol] | several | - | SLC7A2 or SLC7A8 or SLC7A5 or SLC36A1 or SLC7A10 or SLC7A1 or SLC43A1 or SLC7A7 or SLC7A3 or SLC43A2 or SLC3A2 | 12930836, 16288981, 911815, 10049700, 10574970, 11389679, 11557028, 11564694, 12824232, 14574404
HMR_5473 | alanine [cytosol] + glutamine [extracellular] <-> alanine [extracellular] + glutamine [cytosol] | several | - | SLC7A5 or SLC7A10 or SLC3A2 | 14770309, 14770310
HMR_5305 | alanine [extracellular] + Na+ [extracellular] -> alanine [cytosol] + Na+ [cytosol] | several | - | SLC7A2 or SLC6A15 or SLC1A5 or SLC38A1 or SLC1A4 or SLC38A2 or SLC38A4 or SLC7A1 or SLC7A3 or SLC6A19 or SLC6A14 | 12845534, 10823827, 11452978, 15632147
HMR_5474 | alanine [cytosol] + serine [extracellular] <-> alanine [extracellular] + serine [cytosol] | several | - | SLC7A5 | 14770309, 14770310
HMR_5307 | alanine [extracellular] + H+ [cytosol] + 2 Na+ [extracellular] -> alanine [cytosol] + H+ [extracellular] + 2 Na+ [cytosol] | several | - | SLC38A5 or SLC38A3 | -
HMR_5475 | alanine [cytosol] + methionine [extracellular] <-> alanine [extracellular] + methionine [cytosol] | several | - | SLC7A5 | 14770309, 14770310
HMR_5476 | alanine [cytosol] + tryptophan [extracellular] <-> alanine [extracellular] + tryptophan [cytosol] | several | - | SLC7A5 | 14770309, 14770310
HMR_5477 | alanine [cytosol] + phenylalanine [extracellular] <-> alanine [extracellular] + phenylalanine [cytosol] | several | - | SLC7A5 | 14770309, 14770310
HMR_5478 | alanine [cytosol] + tyrosine [extracellular] <-> alanine [extracellular] + tyrosine [cytosol] | several | - | SLC7A5 | 14770309, 14770310
HMR_5479 | alanine [cytosol] + cysteine [extracellular] <-> alanine [extracellular] + cysteine [cytosol] | several | - | SLC7A5 | 14770309, 14770310
HMR_5480 | alanine [cytosol] + leucine [extracellular] <-> alanine [extracellular] + leucine [cytosol] | several | - | SLC7A5 | 14770309, 14770310
HMR_5481 | alanine [cytosol] + proline [extracellular] <-> alanine [extracellular] + proline [cytosol] | several | - | SLC7A5 | 14770309, 14770310
HMR_5482 | alanine [cytosol] + asparagine [extracellular] <-> alanine [extracellular] + asparagine [cytosol] | several | - | SLC7A5 | 14770309, 14770310
HMR_5483 | alanine [cytosol] + valine [extracellular] <-> alanine [extracellular] + valine [cytosol] | several | - | SLC7A5 | 14770309, 14770310
HMR_5484 | alanine [cytosol] + threonine [extracellular] <-> alanine [extracellular] + threonine [cytosol] | several | - | SLC7A5 | 14770309, 14770310
HMR_5485 | alanine [cytosol] + homoserine [extracellular] <-> alanine [extracellular] + homoserine [cytosol] | several | - | SLC7A5 | 14770309, 14770310
HMR_5486 | alanine [cytosol] + isoleucine [extracellular] <-> alanine [extracellular] + isoleucine [cytosol] | several | - | SLC7A5 | 14770309, 14770310
HMR_5602 | alanine [extracellular] + glycine [cytosol] + Na+ [extracellular] -> alanine [cytosol] + glycine [extracellular] + Na+ [cytosol] | several | - | SLC7A6 or SLC7A5 | 14770309, 14770310
HMR_5587 | alanine [cytosol] + glycine [extracellular] + Na+ [extracellular] -> alanine [extracellular] + glycine [cytosol] + Na+ [cytosol] | several | - | SLC7A6 or SLC7A5 | 14770309, 14770310
HMR_5603 | alanine [extracellular] + glutamine [cytosol] + Na+ [extracellular] -> alanine [cytosol] + glutamine [extracellular] + Na+ [cytosol] | several | - | SLC7A6 or SLC1A5 | 14770309, 14770310
HMR_5618 | alanine [cytosol] + glutamine [extracellular] + Na+ [extracellular] -> alanine [extracellular] + glutamine [cytosol] + Na+ [cytosol] | several | - | SLC7A6 or SLC1A5 | 14770309, 14770310
HMR_5604 | alanine [extracellular] + Na+ [extracellular] + serine [cytosol] -> alanine [cytosol] + Na+ [cytosol] + serine [extracellular] | several | - | SLC7A6 or SLC1A5 or SLC1A4 | 14770309, 14770310
HMR_5633 | alanine [cytosol] + Na+ [extracellular] + serine [extracellular] -> alanine [extracellular] + Na+ [cytosol] + serine [cytosol] | several | - | SLC7A6 or SLC1A5 or SLC1A4 | 14770309, 14770310
HMR_5605 | alanine [extracellular] + methionine [cytosol] + Na+ [extracellular] -> alanine [cytosol] + methionine [extracellular] + Na+ [cytosol] | several | - | SLC7A6 or SLC7A5 | 14770309, 14770310
HMR_5648 | alanine [cytosol] + methionine [extracellular] + Na+ [extracellular] -> alanine [extracellular] + methionine [cytosol] + Na+ [cytosol] | several | - | SLC7A6 or SLC7A5 | 14770309, 14770310
HMR_5606 | alanine [extracellular] + Na+ [extracellular] + tryptophan [cytosol] -> alanine [cytosol] + Na+ [cytosol] + tryptophan [extracellular] | several | - | SLC7A6 or SLC7A5 | 14770309, 14770310
HMR_5663 | alanine [cytosol] + Na+ [extracellular] + tryptophan [extracellular] -> alanine [extracellular] + Na+ [cytosol] + tryptophan [cytosol] | several | - | SLC7A6 or SLC7A5 | 14770309, 14770310
HMR_5607 | alanine [extracellular] + Na+ [extracellular] + phenylalanine [cytosol] -> alanine [cytosol] + Na+ [cytosol] + phenylalanine [extracellular] | several | - | SLC7A6 or SLC7A5 | 14770309, 14770310
HMR_5678 | alanine [cytosol] + Na+ [extracellular] + phenylalanine [extracellular] -> alanine [extracellular] + Na+ [cytosol] + phenylalanine [cytosol] | several | - | SLC7A6 | 14770309, 14770310
HMR_5608 | alanine [extracellular] + Na+ [extracellular] + tyrosine [cytosol] -> alanine [cytosol] + Na+ [cytosol] + tyrosine [extracellular] | several | - | SLC7A6 or SLC7A5 | 14770309, 14770310
HMR_5693 | alanine [cytosol] + Na+ [extracellular] + tyrosine [extracellular] -> alanine [extracellular] + Na+ [cytosol] + tyrosine [cytosol] | several | - | SLC7A6 | 14770309, 14770310
HMR_5609 | alanine [extracellular] + cysteine [cytosol] + Na+ [extracellular] -> alanine [cytosol] + cysteine [extracellular] + Na+ [cytosol] | several | - | SLC7A6 or SLC1A5 or SLC1A4 | 14770309, 14770310
HMR_5708 | alanine [cytosol] + cysteine [extracellular] + Na+ [extracellular] -> alanine [extracellular] + cysteine [cytosol] + Na+ [cytosol] | several | - | SLC7A6 or SLC1A5 or SLC1A4 | 14770309, 14770310
HMR_5610 | alanine [extracellular] + leucine [cytosol] + Na+ [extracellular] -> alanine [cytosol] + leucine [extracellular] + Na+ [cytosol] | several | - | SLC7A6 or SLC7A5 | 14770309, 14770310
HMR_5723 | alanine [cytosol] + leucine [extracellular] + Na+ [extracellular] -> alanine [extracellular] + leucine [cytosol] + Na+ [cytosol] | several | - | SLC7A6 | 14770309, 14770310
HMR_5611 | alanine [extracellular] + Na+ [extracellular] + proline [cytosol] -> alanine [cytosol] + Na+ [cytosol] + proline [extracellular] | several | - | SLC7A6 or SLC7A5 | 14770309, 14770310
HMR_5738 | alanine [cytosol] + Na+ [extracellular] + proline [extracellular] -> alanine [extracellular] + Na+ [cytosol] + proline [cytosol] | several | - | SLC7A6 | 14770309, 14770310
HMR_5612 | alanine [extracellular] + asparagine [cytosol] + Na+ [extracellular] -> alanine [cytosol] + asparagine [extracellular] + Na+ [cytosol] | several | - | SLC7A6 or SLC1A5 | 14770309, 14770310
HMR_5753 | alanine [cytosol] + asparagine [extracellular] + Na+ [extracellular] -> alanine [extracellular] + asparagine [cytosol] + Na+ [cytosol] | several | - | SLC7A6 or SLC1A5 | 14770309, 14770310
HMR_5613 | alanine [extracellular] + Na+ [extracellular] + valine [cytosol] -> alanine [cytosol] + Na+ [cytosol] + valine [extracellular] | several | - | SLC7A6 or SLC7A5 | 14770309, 14770310
HMR_5768 | alanine [cytosol] + Na+ [extracellular] + valine [extracellular] -> alanine [extracellular] + Na+ [cytosol] + valine [cytosol] | several | - | SLC7A6 | 14770309, 14770310
HMR_5614 | alanine [extracellular] + Na+ [extracellular] + threonine [cytosol] -> alanine [cytosol] + Na+ [cytosol] + threonine [extracellular] | several | - | SLC7A6 or SLC1A5 or SLC1A4 | 14770309, 14770310
HMR_5783 | alanine [cytosol] + Na+ [extracellular] + threonine [extracellular] -> alanine [extracellular] + Na+ [cytosol] + threonine [cytosol] | several | - | SLC7A6 or SLC1A5 or SLC1A4 | 14770309, 14770310
HMR_5615 | alanine [extracellular] + homoserine [cytosol] + Na+ [extracellular] -> alanine [cytosol] + homoserine [extracellular] + Na+ [cytosol] | several | - | SLC7A6 or SLC7A5 | 14770309, 14770310
HMR_5798 | alanine [cytosol] + homoserine [extracellular] + Na+ [extracellular] -> alanine [extracellular] + homoserine [cytosol] + Na+ [cytosol] | several | - | SLC7A6 | 14770309, 14770310
HMR_5616 | alanine [extracellular] + isoleucine [cytosol] + Na+ [extracellular] -> alanine [cytosol] + isoleucine [extracellular] + Na+ [cytosol] | several | - | SLC7A6 or SLC7A5 | 14770309, 14770310
HMR_5813 | alanine [cytosol] + isoleucine [extracellular] + Na+ [extracellular] -> alanine [extracellular] + isoleucine [cytosol] + Na+ [cytosol] | several | - | SLC7A6 | 14770309, 14770310
HMR_5832 | alanine [extracellular] + lysine [cytosol] + Na+ [extracellular] -> alanine [cytosol] + lysine [extracellular] + Na+ [cytosol] | several | - | SLC7A6 | 14770309, 14770310
HMR_5908 | alanine [cytosol] + lysine [extracellular] -> alanine [extracellular] + lysine [cytosol] | several | - | SLC7A9 or SLC7A6 or SLC3A1 | 14770309, 14770310
HMR_5833 | alanine [extracellular] + arginine [cytosol] + Na+ [extracellular] -> alanine [cytosol] + arginine [extracellular] + Na+ [cytosol] | several | - | SLC7A6 | 14770309, 14770310
HMR_5924 | alanine [cytosol] + arginine [extracellular] -> alanine [extracellular] + arginine [cytosol] | several | - | SLC7A9 or SLC7A6 or SLC3A1 | 14770309, 14770310
HMR_5834 | alanine [extracellular] + Na+ [extracellular] + ornithine [cytosol] -> alanine [cytosol] + Na+ [cytosol] + ornithine [extracellular] | several | - | SLC7A6 | 14770309, 14770310
HMR_5940 | alanine [cytosol] + ornithine [extracellular] -> alanine [extracellular] + ornithine [cytosol] | several | - | SLC7A9 or SLC7A6 or SLC3A1 | 14770309, 14770310
HMR_5835 | alanine [extracellular] + histidine [cytosol] + Na+ [extracellular] -> alanine [cytosol] + histidine [extracellular] + Na+ [cytosol] | several | - | SLC7A6 | 14770309, 14770310
HMR_5956 | alanine [cytosol] + histidine [extracellular] -> alanine [extracellular] + histidine [cytosol] | several | - | SLC7A9 or SLC7A6 or SLC3A1 | 14770309, 14770310
HMR_5836 | alanine [extracellular] + citrulline [cytosol] + Na+ [extracellular] -> alanine [cytosol] + citrulline [extracellular] + Na+ [cytosol] | several | - | SLC7A6 | 14770309, 14770310
HMR_5972 | alanine [cytosol] + citrulline [extracellular] -> alanine [extracellular] + citrulline [cytosol] | several | - | SLC7A9 or SLC7A6 or SLC3A1 | 14770309, 14770310
HMR_6372 | alanine [extracellular] + H+ [extracellular] -> alanine [cytosol] + H+ [cytosol] | several | - | SLC36A1 or SLC36A4 or SLC36A3 or SLC36A2 | 12748860
L-Alanine Reversible Transport via Proton Symport, Lysosomal | alanine [lysosome] + H+ [lysosome] <-> alanine [cytosol] + H+ [cytosol] | several | - | SLC36A1 | 11390972, 11959859
Hydrolysis of Alanylalanine | H2O + D-Alanyl-D-Alanine <-> 2 alanine | cytosol | - | CNDP2 or CNDP1 | 6993048, 4919261, 20178671, 12473676
Transport of L-Cystine in Exchange of L-Alanine by B0, +At Transporter | alanine [cytosol] + cystine [extracellular] -> alanine [extracellular] + cystine [cytosol] | several | - | SLC7A9 or SLC3A1 | 10958334, 19184091, 18195088, 11546643
HMR 9605 | alanine [extracellular] + H+ [cytosol] + Na+ [extracellular] -> alanine [cytosol] + H+ [extracellular] + Na+ [cytosol] | several | - | SLC38A5 | -
Transport of Alanine by Y+Lat1 Or Y+Lat2 with Symporter of H | alanine [extracellular] + arginine [cytosol] + H+ [extracellular] -> alanine [cytosol] + arginine [extracellular] + H+ [cytosol] | several | - | SLC7A6 or SLC7A7 or SLC3A2 | 11546643, 18195088
HMR_5068 | arginine [extracellular] -> arginine [cytosol] | several | - | SLC7A2 or SLC38A4 or SLC7A1 or SLC7A3 | 17466261, 7718542, 10049700, 10072483, 10391915, 10574970, 11004451, 11311135, 11389679, 11557028, 11564694, 11742812, 11827462, 12117417, 12824232, 14574404, 14770310, 7690540, 9751058, 9759917, 12883891, 16288981, 1904693, 4424190, 6432599, 9868191, 15465786, 16082501
HMR_5578 | arginine [cytosol] + lysine [extracellular] <-> arginine [extracellular] + lysine [cytosol] | several | - | SLC7A6 or SLC7A5 or SLC3A2 | 14770309, 14770310
HMR_5582 | arginine [cytosol] + ornithine [extracellular] <-> arginine [extracellular] + ornithine [cytosol] | several | - | SLC7A6 or SLC7A5 | 14770309, 14770310
HMR_5583 | arginine [cytosol] + histidine [extracellular] <-> arginine [extracellular] + histidine [cytosol] | several | - | SLC7A6 or SLC7A5 | 14770309, 14770310
HMR_5584 | arginine [cytosol] + citrulline [extracellular] <-> arginine [extracellular] + citrulline [cytosol] | several | - | SLC7A6 or SLC7A5 | 14770309, 14770310
HMR_5923 | arginine [extracellular] + glycine [cytosol] -> arginine [cytosol] + glycine [extracellular] | several | - | SLC7A9 or SLC7A6 or SLC3A1 | 14770309, 14770310
HMR_5828 | arginine [cytosol] + glycine [extracellular] + Na+ [extracellular] -> arginine [extracellular] + glycine [cytosol] + Na+ [cytosol] | several | - | SLC7A6 | 14770309, 14770310
HMR_5925 | arginine [extracellular] + glutamine [cytosol] -> arginine [cytosol] + glutamine [extracellular] | several | - | SLC7A9 or SLC7A6 or SLC3A1 | 14770309, 14770310
HMR_5838 | arginine [cytosol] + glutamine [extracellular] + Na+ [extracellular] -> arginine [extracellular] + glutamine [cytosol] + Na+ [cytosol] | several | - | SLC7A6 | 14770309, 14770310
HMR_5926 | arginine [extracellular] + serine [cytosol] -> arginine [cytosol] + serine [extracellular] | several | - | SLC7A9 or SLC7A6 or SLC3A1 | 14770309, 14770310
HMR_5843 | arginine [cytosol] + Na+ [extracellular] + serine [extracellular] -> arginine [extracellular] + Na+ [cytosol] + serine [cytosol] | several | - | SLC7A6 | 14770309, 14770310
HMR_5927 | arginine [extracellular] + methionine [cytosol] -> arginine [cytosol] + methionine [extracellular] | several | - | SLC7A9 or SLC7A6 or SLC3A1 | 14770309, 14770310
HMR_5848 | arginine [cytosol] + methionine [extracellular] + Na+ [extracellular] -> arginine [extracellular] + methionine [cytosol] + Na+ [cytosol] | several | - | SLC7A6 | 14770309, 14770310
HMR_5928 | arginine [extracellular] + tryptophan [cytosol] -> arginine [cytosol] + tryptophan [extracellular] | several | - | SLC7A9 or SLC7A6 or SLC3A1 | 14770309, 14770310
HMR_5853 | arginine [cytosol] + Na+ [extracellular] + tryptophan [extracellular] -> arginine [extracellular] + Na+ [cytosol] + tryptophan [cytosol] | several | - | SLC7A6 | 14770309, 14770310
HMR_5929 | arginine [extracellular] + phenylalanine [cytosol] -> arginine [cytosol] + phenylalanine [extracellular] | several | - | SLC7A9 or SLC7A6 or SLC3A1 | 14770309, 14770310
HMR_5858 | arginine [cytosol] + Na+ [extracellular] + phenylalanine [extracellular] -> arginine [extracellular] + Na+ [cytosol] + phenylalanine [cytosol] | several | - | SLC7A6 | 14770309, 14770310
HMR_5930 | arginine [extracellular] + tyrosine [cytosol] -> arginine [cytosol] + tyrosine [extracellular] | several | - | SLC7A9 or SLC7A6 or SLC3A1 | 14770309, 14770310
HMR_5863 | arginine [cytosol] + Na+ [extracellular] + tyrosine [extracellular] -> arginine [extracellular] + Na+ [cytosol] + tyrosine [cytosol] | several | - | SLC7A6 | 14770309, 14770310
HMR_5931 | arginine [extracellular] + cysteine [cytosol] -> arginine [cytosol] + cysteine [extracellular] | several | - | SLC7A9 or SLC7A6 or SLC3A1 | 14770309, 14770310
HMR_5868 | arginine [cytosol] + cysteine [extracellular] + Na+ [extracellular] -> arginine [extracellular] + cysteine [cytosol] + Na+ [cytosol] | several | - | SLC7A6 | 14770309, 14770310
HMR_5932 | arginine [extracellular] + leucine [cytosol] -> arginine [cytosol] + leucine [extracellular] | several | - | SLC7A9 or SLC7A6 or SLC3A1 | 14770309, 14770310
HMR_5873 | arginine [cytosol] + leucine [extracellular] + Na+ [extracellular] -> arginine [extracellular] + leucine [cytosol] + Na+ [cytosol] | several | - | SLC7A6 or SLC7A7 or SLC3A2 | 14770309, 14770310
HMR_5933 | arginine [extracellular] + proline [cytosol] -> arginine [cytosol] + proline [extracellular] | several | - | SLC7A9 or SLC7A6 or SLC3A1 | 14770309, 14770310
HMR_5878 | arginine [cytosol] + Na+ [extracellular] + proline [extracellular] -> arginine [extracellular] + Na+ [cytosol] + proline [cytosol] | several | - | SLC7A6 | 14770309, 14770310
HMR_5934 | arginine [extracellular] + asparagine [cytosol] -> arginine [cytosol] + asparagine [extracellular] | several | - | SLC7A9 or SLC7A6 or SLC3A1 | 14770309, 14770310
HMR_5883 | arginine [cytosol] + asparagine [extracellular] + Na+ [extracellular] -> arginine [extracellular] + asparagine [cytosol] + Na+ [cytosol] | several | - | SLC7A6 | 14770309, 14770310
HMR_5935 | arginine [extracellular] + valine [cytosol] -> arginine [cytosol] + valine [extracellular] | several | - | SLC7A9 or SLC7A6 or SLC3A1 | 14770309, 14770310
HMR_5888 | arginine [cytosol] + Na+ [extracellular] + valine [extracellular] -> arginine [extracellular] + Na+ [cytosol] + valine [cytosol] | several | - | SLC7A6 | 14770309, 14770310
HMR_5936 | arginine [extracellular] + threonine [cytosol] -> arginine [cytosol] + threonine [extracellular] | several | - | SLC7A9 or SLC7A6 or SLC3A1 | 14770309, 14770310
HMR_5893 | arginine [cytosol] + Na+ [extracellular] + threonine [extracellular] -> arginine [extracellular] + Na+ [cytosol] + threonine [cytosol] | several | - | SLC7A6 | 14770309, 14770310
HMR_5937 | arginine [extracellular] + homoserine [cytosol] -> arginine [cytosol] + homoserine [extracellular] | several | - | SLC7A9 or SLC7A6 or SLC3A1 | 14770309, 14770310
HMR_5898 | arginine [cytosol] + homoserine [extracellular] + Na+ [extracellular] -> arginine [extracellular] + homoserine [cytosol] + Na+ [cytosol] | several | - | SLC7A6 | 14770309, 14770310
HMR_5938 | arginine [extracellular] + isoleucine [cytosol] -> arginine [cytosol] + isoleucine [extracellular] | several | - | SLC7A9 or SLC7A6 or SLC3A1 | 14770309, 14770310
HMR_5903 | arginine [cytosol] + isoleucine [extracellular] + Na+ [extracellular] -> arginine [extracellular] + isoleucine [cytosol] + Na+ [cytosol] | several | - | SLC7A6 | 14770309, 14770310
HMR_8629 | arginine [extracellular] + Na+ [extracellular] -> arginine [cytosol] + Na+ [cytosol] | several | - | SLC6A14 | -
HMR_6299 | arginine [cytosol] + lysine [mitochondria] + H+ [inner mitochondria] -> arginine [mitochondria] + H+ [mitochondria] + lysine [cytosol] | several | - | SLC25A2 | 14598172
HMR_6300 | arginine [mitochondria] + lysine [cytosol] + H+ [inner mitochondria] -> arginine [cytosol] + H+ [mitochondria] + lysine [mitochondria] | several | - | SLC25A2 | 14598172
HMR_6308 | arginine [cytosol] + ornithine [mitochondria] + H+ [inner mitochondria] -> arginine [mitochondria] + H+ [mitochondria] + ornithine [cytosol] | several | - | SLC25A15 or SLC25A2 | 14598172
HMR_6307 | arginine [mitochondria] + ornithine [cytosol] + H+ [inner mitochondria] -> arginine [cytosol] + H+ [mitochondria] + ornithine [mitochondria] | several | - | SLC25A15 or SLC25A2 | 14598172
HMR_6310 | arginine [cytosol] + histidine [mitochondria] + H+ [inner mitochondria] -> arginine [mitochondria] + H+ [mitochondria] + histidine [cytosol] | several | - | SLC25A2 | 14598172
HMR_6309 | arginine [mitochondria] + H+ [cytosol] + histidine [cytosol] -> arginine [cytosol] + H+ [mitochondria] + histidine [mitochondria] | several | - | SLC25A2 | 14598172
HMR_6312 | arginine [cytosol] + citrulline [mitochondria] + H+ [inner mitochondria] -> arginine [mitochondria] + citrulline [cytosol] + H+ [mitochondria] | several | - | SLC25A2 | 14598172
HMR_6311 | arginine [mitochondria] + citrulline [cytosol] + H+ [cytosol] -> arginine [cytosol] + citrulline [mitochondria] + H+ [mitochondria] | several | - | SLC25A2 | 14598172
HMR_6323 | arginine [cytosol] + H+ [inner mitochondria] -> arginine [mitochondria] + H+ [mitochondria] | several | - | SLC25A15 or SLC25A2 | 14598172, 18406340
HMR_6324 | arginine [mitochondria] + H+ [cytosol] -> arginine [cytosol] + H+ [mitochondria] | several | - | SLC25A15 or SLC25A2 | 14598172, 8132483
Arginine Mitochondrial Transport via Ornithine Carrier | arginine [cytosol] + H+ [mitochondria] <-> arginine [mitochondria] + H+ [cytosol] | several | 4.3.2.1 | SLC25A15 or SLC25A2 | 14598172
Transport of Glutamine by Y+Lat1 Or Y+Lat2 with Symporter of H | arginine [cytosol] + glutamine [extracellular] + H+ [extracellular] -> arginine [extracellular] + glutamine [cytosol] + H+ [cytosol] | several | - | SLC7A6 or SLC7A7 or SLC3A2 | 11546643, 18195088
HMR_9592 | arginine [extracellular] + chloride [extracellular] + 2 Na+ [extracellular] -> arginine [cytosol] + chloride [cytosol] + 2 Na+ [cytosol] | several | - | SLC6A9 or SLC6A14 | -
Transport of L-Histidine by Y+Lat1 Or Y+Lat2 Transporters | arginine [cytosol] + histidine [extracellular] + Na+ [extracellular] -> arginine [extracellular] + histidine [cytosol] + Na+ [cytosol] | several | - | SLC7A6 or SLC7A7 or SLC3A2 | 11546643, 18195088
Arginine Transport by B0At3 | arginine [extracellular] + chloride [extracellular] + Na+ [extracellular] -> arginine [cytosol] + chloride [cytosol] + Na+ [cytosol] | several | - | CLTRN or SLC6A18 | -
Transport of Histidine by Y+Lat1 Or Y+Lat2 with Symporter of H | arginine [cytosol] + H+ [extracellular] + histidine [extracellular] -> arginine [extracellular] + H+ [cytosol] + histidine [cytosol] | several | - | SLC7A6 or SLC7A7 or SLC3A2 | 11546643, 18195088
HMR_5070 | histidine [cytosol] <-> histidine [extracellular] | several | - | SLC7A2 or SLC7A8 or SLC7A5 or SLC36A1 or SLC7A1 or SLC43A1 or SLC7A7 or SLC7A3 or SLC43A2 or SLC3A2 | 14770310, 11004451, 15465786, 16082501, 17466261, 7718542, 10049700, 10072483, 10391915, 10574970, 11311135, 11389679, 11557028, 11564694, 11742812, 11827462, 12117417, 12824232, 14574404, 7690540, 9751058, 9759917, 12883891, 16288981, 1904693, 4424190, 6432599, 9868191
HMR_5333 | histidine [extracellular] + Na+ [extracellular] -> histidine [cytosol] + Na+ [cytosol] | several | - | SLC38A2 or SLC38A4 or SLC6A14 | 10823827, 12845534
HMR_5580 | histidine [cytosol] + lysine [extracellular] <-> histidine [extracellular] + lysine [cytosol] | several | - | SLC7A6 or SLC7A5 | 14770309, 14770310
HMR_5335 | H+ [cytosol] + histidine [extracellular] + 2 Na+ [extracellular] -> H+ [extracellular] + histidine [cytosol] + 2 Na+ [cytosol] | several | - | SLC38A3 | -
HMR_5585 | histidine [cytosol] + ornithine [extracellular] <-> histidine [extracellular] + ornithine [cytosol] | several | - | SLC7A6 or SLC7A5 | 14770309, 14770310
HMR_5586 | citrulline [cytosol] + histidine [extracellular] <-> citrulline [extracellular] + histidine [cytosol] | several | - | SLC7A6 or SLC7A5 | 14770309, 14770310
HMR_4849 | citrulline [cytosol] <-> citrulline [extracellular] | several | - | SLC7A2 | 14770310, 11004451, 15465786, 16082501, 17466261, 7718542, 10049700, 10072483, 10391915, 10574970, 11311135, 11389679, 11557028, 11564694, 11742812, 11827462, 12117417, 12824232, 14574404, 7690540, 9751058, 9759917, 12883891, 16288981, 1904693, 4424190, 6432599, 9868191
HMR_5581 | citrulline [cytosol] + lysine [extracellular] <-> citrulline [extracellular] + lysine [cytosol] | several | - | SLC7A6 or SLC7A5 | 14770309, 14770310
HMR_5971 | citrulline [extracellular] + glycine [cytosol] -> citrulline [cytosol] + glycine [extracellular] | several | - | SLC7A9 or SLC7A6 or SLC3A1 | 14770309, 14770310
HMR_5831 | citrulline [cytosol] + glycine [extracellular] + Na+ [extracellular] -> citrulline [extracellular] + glycine [cytosol] + Na+ [cytosol] | several | - | SLC7A6 | 14770309, 14770310
HMR_5973 | citrulline [extracellular] + glutamine [cytosol] -> citrulline [cytosol] + glutamine [extracellular] | several | - | SLC7A9 or SLC7A6 or SLC3A1 | 14770309, 14770310
HMR_5841 | citrulline [cytosol] + glutamine [extracellular] + Na+ [extracellular] -> citrulline [extracellular] + glutamine [cytosol] + Na+ [cytosol] | several | - | SLC7A6 | 14770309, 14770310
HMR_5974 | citrulline [extracellular] + serine [cytosol] -> citrulline [cytosol] + serine [extracellular] | several | - | SLC7A9 or SLC7A6 or SLC3A1 | 14770309, 14770310
HMR_5846 | citrulline [cytosol] + Na+ [extracellular] + serine [extracellular] -> citrulline [extracellular] + Na+ [cytosol] + serine [cytosol] | several | - | SLC7A6 | 14770309, 14770310
HMR_5975 | citrulline [extracellular] + methionine [cytosol] -> citrulline [cytosol] + methionine [extracellular] | several | - | SLC7A9 or SLC7A6 or SLC3A1 | 14770309, 14770310
HMR_5851 | citrulline [cytosol] + methionine [extracellular] + Na+ [extracellular] -> citrulline [extracellular] + methionine [cytosol] + Na+ [cytosol] | several | - | SLC7A6 | 14770309, 14770310
HMR_5976 | citrulline [extracellular] + tryptophan [cytosol] -> citrulline [cytosol] + tryptophan [extracellular] | several | - | SLC7A9 or SLC7A6 or SLC3A1 | 14770309, 14770310
HMR_5856 | citrulline [cytosol] + Na+ [extracellular] + tryptophan [extracellular] -> citrulline [extracellular] + Na+ [cytosol] + tryptophan [cytosol] | several | - | SLC7A6 | 14770309, 14770310
HMR_5977 | citrulline [extracellular] + phenylalanine [cytosol] -> citrulline [cytosol] + phenylalanine [extracellular] | several | - | SLC7A9 or SLC7A6 or SLC3A1 | 14770309, 14770310
HMR_5861 | citrulline [cytosol] + Na+ [extracellular] + phenylalanine [extracellular] -> citrulline [extracellular] + Na+ [cytosol] + phenylalanine [cytosol] | several | - | SLC7A6 | 14770309, 14770310
HMR_5978 | citrulline [extracellular] + tyrosine [cytosol] -> citrulline [cytosol] + tyrosine [extracellular] | several | - | SLC7A9 or SLC7A6 or SLC3A1 | 14770309, 14770310
HMR_5866 | citrulline [cytosol] + Na+ [extracellular] + tyrosine [extracellular] -> citrulline [extracellular] + Na+ [cytosol] + tyrosine [cytosol] | several | - | SLC7A6 | 14770309, 14770310
HMR_5979 | citrulline [extracellular] + cysteine [cytosol] -> citrulline [cytosol] + cysteine [extracellular] | several | - | SLC7A9 or SLC7A6 or SLC3A1 | 14770309, 14770310
HMR_5871 | citrulline [cytosol] + cysteine [extracellular] + Na+ [extracellular] -> citrulline [extracellular] + cysteine [cytosol] + Na+ [cytosol] | several | - | SLC7A6 | 14770309, 14770310
HMR_5980 | citrulline [extracellular] + leucine [cytosol] -> citrulline [cytosol] + leucine [extracellular] | several | - | SLC7A9 or SLC7A6 or SLC3A1 | 14770309, 14770310
HMR_5876 | citrulline [cytosol] + leucine [extracellular] + Na+ [extracellular] -> citrulline [extracellular] + leucine [cytosol] + Na+ [cytosol] | several | - | SLC7A6 | 14770309, 14770310
HMR_5981 | citrulline [extracellular] + proline [cytosol] -> citrulline [cytosol] + proline [extracellular] | several | - | SLC7A9 or SLC7A6 or SLC3A1 | 14770309, 14770310
HMR_5881 | citrulline [cytosol] + Na+ [extracellular] + proline [extracellular] -> citrulline [extracellular] + Na+ [cytosol] + proline [cytosol] | several | - | SLC7A6 | 14770309, 14770310
HMR_5982 | asparagine [cytosol] + citrulline [extracellular] -> asparagine [extracellular] + citrulline [cytosol] | several | - | SLC7A9 or SLC7A6 or SLC3A1 | 14770309, 14770310
HMR_5088 | asparagine [extracellular] -> asparagine [cytosol] | several | - | SLC7A2 or SLC7A8 or SLC7A5 or SLC36A1 or SLC7A1 or SLC43A1 or SLC7A7 or SLC7A3 or SLC43A2 or SLC3A2 | 12930836, 16288981, 911815, 10049700, 10574970, 11389679, 11557028, 11564694, 12824232, 14574404
HMR_5468 | asparagine [cytosol] + glycine [extracellular] <-> asparagine [extracellular] + glycine [cytosol] | several | - | SLC7A5 | 14770309, 14770310
HMR_5311 | asparagine [extracellular] + Na+ [extracellular] -> asparagine [cytosol] + Na+ [cytosol] | several | - | SLC6A15 or SLC38A1 or SLC38A2 or SLC38A4 or SLC6A14 | 12845534, 10823827, 11452978, 15632147
HMR_5495 | asparagine [cytosol] + glutamine [extracellular] <-> asparagine [extracellular] + glutamine [cytosol] | several | - | SLC7A5 | 14770309, 14770310
HMR_5313 | asparagine [extracellular] + H+ [cytosol] + 2 Na+ [extracellular] -> asparagine [cytosol] + H+ [extracellular] + 2 Na+ [cytosol] | several | - | SLC38A5 or SLC38A3 | -
HMR_5507 | asparagine [cytosol] + serine [extracellular] <-> asparagine [extracellular] + serine [cytosol] | several | - | SLC7A5 | 14770309, 14770310
HMR_5518 | asparagine [cytosol] + methionine [extracellular] <-> asparagine [extracellular] + methionine [cytosol] | several | - | SLC7A5 | 14770309, 14770310
HMR_5528 | asparagine [cytosol] + tryptophan [extracellular] <-> asparagine [extracellular] + tryptophan [cytosol] | several | - | SLC7A5 or ABCA1 | 14770309, 14770310
HMR_5537 | asparagine [cytosol] + phenylalanine [extracellular] <-> asparagine [extracellular] + phenylalanine [cytosol] | several | - | SLC7A5 or ABCA1 | 14770309, 14770310
HMR_5545 | asparagine [cytosol] + tyrosine [extracellular] <-> asparagine [extracellular] + tyrosine [cytosol] | several | - | SLC7A5 | 14770309, 14770310
HMR_5552 | asparagine [cytosol] + cysteine [extracellular] <-> asparagine [extracellular] + cysteine [cytosol] | several | - | SLC7A5 | 14770309, 14770310
HMR_5558 | asparagine [cytosol] + leucine [extracellular] <-> asparagine [extracellular] + leucine [cytosol] | several | - | SLC7A5 | 14770309, 14770310
HMR_5563 | asparagine [cytosol] + proline [extracellular] <-> asparagine [extracellular] + proline [cytosol] | several | - | SLC7A5 | 14770309, 14770310
HMR_5568 | asparagine [cytosol] + valine [extracellular] <-> asparagine [extracellular] + valine [cytosol] | several | - | SLC7A5 | 14770309, 14770310
HMR_5569 | asparagine [cytosol] + threonine [extracellular] <-> asparagine [extracellular] + threonine [cytosol] | several | - | SLC7A5 | 14770309, 14770310
HMR_5570 | asparagine [cytosol] + homoserine [extracellular] <-> asparagine [extracellular] + homoserine [cytosol] | several | - | SLC7A5 | 14770309, 14770310
HMR_5571 | asparagine [cytosol] + isoleucine [extracellular] <-> asparagine [extracellular] + isoleucine [cytosol] | several | - | SLC7A5 | 14770309, 14770310
HMR_5752 | asparagine [extracellular] + glycine [cytosol] + Na+ [extracellular] -> asparagine [cytosol] + glycine [extracellular] + Na+ [cytosol] | several | - | SLC7A6 | 14770309, 14770310
HMR_5597 | asparagine [cytosol] + glycine [extracellular] + Na+ [extracellular] -> asparagine [extracellular] + glycine [cytosol] + Na+ [cytosol] | several | - | SLC7A6 or SLC7A5 | 14770309, 14770310
HMR_5754 | asparagine [extracellular] + glutamine [cytosol] + Na+ [extracellular] -> asparagine [cytosol] + glutamine [extracellular] + Na+ [cytosol] | several | - | SLC7A6 or SLC1A5 | 14770309, 14770310
HMR_5627 | asparagine [cytosol] + glutamine [extracellular] + Na+ [extracellular] -> asparagine [extracellular] + glutamine [cytosol] + Na+ [cytosol] | several | - | SLC7A6 or SLC1A5 | 14770309, 14770310
HMR_5755 | asparagine [extracellular] + Na+ [extracellular] + serine [cytosol] -> asparagine [cytosol] + Na+ [cytosol] + serine [extracellular] | several | - | SLC7A6 or SLC1A5 | 14770309, 14770310
HMR_5642 | asparagine [cytosol] + Na+ [extracellular] + serine [extracellular] -> asparagine [extracellular] + Na+ [cytosol] + serine [cytosol] | several | - | SLC7A6 or SLC1A5 | 14770309, 14770310
HMR_5756 | asparagine [extracellular] + methionine [cytosol] + Na+ [extracellular] -> asparagine [cytosol] + methionine [extracellular] + Na+ [cytosol] | several | - | SLC7A6 | 14770309, 14770310
HMR_5657 | asparagine [cytosol] + methionine [extracellular] + Na+ [extracellular] -> asparagine [extracellular] + methionine [cytosol] + Na+ [cytosol] | several | - | SLC7A6 or SLC7A5 | 14770309, 14770310
HMR_5757 | asparagine [extracellular] + Na+ [extracellular] + tryptophan [cytosol] -> asparagine [cytosol] + Na+ [cytosol] + tryptophan [extracellular] | several | - | SLC7A6 | 14770309, 14770310
HMR_5672 | asparagine [cytosol] + Na+ [extracellular] + tryptophan [extracellular] -> asparagine [extracellular] + Na+ [cytosol] + tryptophan [cytosol] | several | - | SLC7A6 or SLC7A5 | 14770309, 14770310
HMR_5758 | asparagine [extracellular] + Na+ [extracellular] + phenylalanine [cytosol] -> asparagine [cytosol] + Na+ [cytosol] + phenylalanine [extracellular] | several | - | SLC7A6 | 14770309, 14770310

Subsystem: Transport reactions